Arabidopsis_CoreModel (ankueken/SCC): serine synthesis
Organism: Arabidopsis thaliana
10 reactions and 6 genes.

- 3-Phosphoglycerate [chloroplast] + NAD+ [chloroplast] + Enzyme_GPR_170 -> Enzyme_GPR_170_complex. PGA dehydrogenase_k1 (EC 1.1.1.95), encoded by AT3G19480 or EDA9 or PGDH.
- Enzyme_GPR_170_complex -> 3-Phosphoglycerate [chloroplast] + NAD+ [chloroplast] + Enzyme_GPR_170. PGA dehydrogenase_k1 (EC 1.1.1.95), encoded by AT3G19480 or EDA9 or PGDH.
- H+, proton [chloroplast] + NADH [chloroplast] + 3-Phosphohydroxypyruvate [chloroplast] + Enzyme_GPR_170 -> Enzyme_GPR_170_complex. PGA dehydrogenase_k2 (EC 1.1.1.95), encoded by AT3G19480 or EDA9 or PGDH.
- Enzyme_GPR_170_complex -> H+, proton [chloroplast] + NADH [chloroplast] + 3-Phosphohydroxypyruvate [chloroplast] + Enzyme_GPR_170. PGA dehydrogenase_k2 (EC 1.1.1.95), encoded by AT3G19480 or EDA9 or PGDH.
- Glutamate [chloroplast] + 3-Phosphohydroxypyruvate [chloroplast] + Enzyme_GPR_203 -> Enzyme_GPR_203_complex. PSer aminotransferase_k1 (EC 2.6.1.52), encoded by PSAT or AT2G17630.
- Enzyme_GPR_203_complex -> Glutamate [chloroplast] + 3-Phosphohydroxypyruvate [chloroplast] + Enzyme_GPR_203. PSer aminotransferase_k1 (EC 2.6.1.52), encoded by PSAT or AT2G17630.
- Enzyme_GPR_203_complex -> alpha-Ketoglutarate, 2-Oxoglutarate [chloroplast] + O-Phosphoserine [chloroplast] + Enzyme_GPR_203. PSer aminotransferase_k2 (EC 2.6.1.52), encoded by PSAT or AT2G17630.
- H2O, water [chloroplast] + O-Phosphoserine [chloroplast] + Enzyme_GPR_97 -> Enzyme_GPR_97_complex. PSer phosphatase_k1 (EC 3.1.3.3), encoded by PSP.
- Enzyme_GPR_97_complex -> H2O, water [chloroplast] + O-Phosphoserine [chloroplast] + Enzyme_GPR_97. PSer phosphatase_k1 (EC 3.1.3.3), encoded by PSP.
- Enzyme_GPR_97_complex -> Orthophosphate [chloroplast] + Serine [chloroplast] + Enzyme_GPR_97. PSer phosphatase_k2 (EC 3.1.3.3), encoded by PSP.